AGORA2 Streptococcus mutans 8ID3: Urea cycle
Organism: Streptococcus mutans 8ID3
8 reactions and 7 genes.

1. N-acetylglutamate synthase (ACGS), EC 2.3.1.1
   Acetyl-CoA + L-glutamate -> N-acetyl-L-glutamate(2-) + CoA + H+  (cytosol)
   Genes: 857153.3.98_19_1.peg or 857153.3.98_19_1.peg

2. Acetylornithine deacetylase, reversible (ACODAr), EC 3.5.1.14, 3.5.1.16
   N(2)-acetyl-L-ornithine + H2O <-> Acetate + Ornithine  (cytosol)
   Genes: 857153.3.100_8.peg

3. Glycine Amidinotransferase, Cytosolic (GLYAMDTRc), EC 2.1.4.1
   L-arginine + Glycine <-> guanidinoacetic acid + Ornithine  (cytosol)
   Genes: SMU10_RS02385

4. ornithine carbamoyltransferase (OCBT), EC 2.1.3.3
   Carbamoyl phosphate + Ornithine <-> L-citrulline + H+ + phosphate  (cytosol)
   Genes: 857153.3.129_21.peg

5. Ornithine Decarboxylase (ORNDC), EC 4.1.1.17
   H+ + Ornithine -> CO2 + Putrescine  (cytosol)
   Genes: WP_002262554.1 or SMU10_RS01045

6. Spermidine Synthase (SPMS), EC 2.5.1.16
   S-Adenosylmethioninamine + Putrescine -> 5-Methylthioadenosine + H+ + Spermidine  (cytosol)

7. N-acetyl-g-glutamyl-phosphate reductase (AGPR), EC 1.2.1.38
   2-acetamido-5-oxopentanoate + NADP+ + phosphate <-> N-acetyl-L-gamma-glutamyl phosphate(3-) + H+ + NADPH  (cytosol)
   Genes: 857153.3.99.peg

8. L-Glutamate 5-Semialdehyde Dehydratase (Spontaneous) (G5SADs)
   L-Glutamate 5-semialdehyde -> 1-Pyrroline-5-carboxylate + H2O + H+  (cytosol)